Folate Metabolism in Homo sapiens
Subsystem of HCC_2998_Zielinski_2017_core (PhysiCelldFBA/dfba_sbml_models), a genome-scale metabolic model of Homo sapiens. It holds 5 reactions and 6 genes.
The model file names no subsystems; reactions are grouped by the subsystem or pathway that their identifiers have in BiGG, VMH, KEGG or MetaCyc, so a group may be only a fragment of its pathway.

- 5,10-Methylenetetrahydrofolate + NADP+ <=> 5,10-Methenyltetrahydrofolate + NADPH in the cytosol. methylenetetrahydrofolate dehydrogenase (NADP) (EC 1.5.1.5), encoded by MTHFD1.
- H2O + 5,10-Methenyltetrahydrofolate <=> 10-Formyltetrahydrofolate + H+ in the cytosol. methenyltetrahydrofolate cyclohydrolase (EC 1.5.1.15, 3.5.4.9), encoded by MTHFD1 or MTHFD2L or MTHFD2P1.
- 10-Formyltetrahydrofolate + H2O + NADP+ => CO2 + H+ + NADPH + 5,6,7,8-Tetrahydrofolate in the cytosol. formyltetrahydrofolate dehydrogenase (EC 1.5.1.6), encoded by ALDH1L1.
- 5,10-Methylenetetrahydrofolate + NAD+ => 5,10-Methenyltetrahydrofolate + NADH in the mitochondrion. methylenetetrahydrofolate dehydrogenase (NAD), mitochondrial (EC 1.5.1.15), encoded by MTHFD2.
- H2O + 5,10-Methenyltetrahydrofolate <=> 10-Formyltetrahydrofolate + H+ in the mitochondrion. methenyltetrahydrifikate cyclohydrolase, mitochondrial (EC 1.5.1.15, 3.5.4.9), encoded by MTHFD1L or MTHFD2.

Genes: ALDH1L1, MTHFD1, MTHFD2L, MTHFD2P1, MTHFD1L, MTHFD2